Threonine and Lysine Metabolism in an organism or community that the file does not name
Subsystem of SRR9220386.asm1 (Gibbons-Lab/2021_microbiome_course_data), a genome-scale metabolic model of an organism or community that the file does not name. It holds 14 reactions and 15 genes.
The model file names no subsystems; reactions are grouped by the subsystem or pathway that their identifiers have in BiGG, VMH, KEGG or MetaCyc, so a group may be only a fragment of its pathway.

1. Aspartate kinase, EC 2.7.2.4
   L-Aspartate + ATP ⇌ 4-Phospho-L-aspartate + ADP  (cytosol)
   Genes: k141_0_18 or k141_1_115

2. Aspartate-semialdehyde dehydrogenase, EC 1.2.1.11
   L-Aspartate 4-semialdehyde + Nicotinamide adenine dinucleotide phosphate + Phosphate ⇌ 4-Phospho-L-aspartate + H+ + Nicotinamide adenine dinucleotide phosphate - reduced  (cytosol)
   Genes: k141_0_17

3. L-allo-threonine dehydrogenase, EC 1.1.1.381
   L-Allo-threonine + Nicotinamide adenine dinucleotide phosphate ⇌ L-2-Amino-3-oxobutanoate + H+ + Nicotinamide adenine dinucleotide phosphate - reduced  (cytosol)

4. Homoserine dehydrogenase (NADPH), EC 1.1.1.3
   L-Homoserine + Nicotinamide adenine dinucleotide phosphate ⇌ L-Aspartate 4-semialdehyde + H+ + Nicotinamide adenine dinucleotide phosphate - reduced  (cytosol)
   Genes: k141_0_18 or k141_1_115

5. Dihydrodipicolinate synthase
   L-Aspartate 4-semialdehyde + Pyruvate → 2,3-Dihydrodipicolinate + 2 H2O + H+  (cytosol)
   Genes: k141_0_14

6. Dihydrodipicolinate reductase (NADPH), EC 1.3.1.26
   2,3-Dihydrodipicolinate + H+ + Nicotinamide adenine dinucleotide phosphate - reduced → Nicotinamide adenine dinucleotide phosphate + 2,3,4,5-Tetrahydrodipicolinate  (cytosol)
   Genes: k141_0_15

7. Tetrahydrodipicolinate succinylase, EC 2.3.1.117
   H2O + Succinyl-CoA + 2,3,4,5-Tetrahydrodipicolinate → Coenzyme A + N-Succinyl-2-L-amino-6-oxoheptanedioate  (cytosol)
   Genes: k141_0_16

8. Succinyldiaminopimelate transaminase, EC 2.6.1.17
   2-Oxoglutarate + N-Succinyl-LL-2,6-diaminoheptanedioate ⇌ L-Glutamate + N-Succinyl-2-L-amino-6-oxoheptanedioate  (cytosol)
   Genes: k141_0_20 or k141_54_51

9. Homoserine kinase, EC 2.7.1.39
   ATP + L-Homoserine → ADP + H+ + O-Phospho-L-homoserine  (cytosol)
   Genes: k141_6_44

10. Succinyl-diaminopimelate desuccinylase, EC 3.5.1.18
   H2O + N-Succinyl-LL-2,6-diaminoheptanedioate → LL-2,6-Diaminoheptanedioate + Succinate  (cytosol)
   Genes: k141_10_80 or k141_20_90 or k141_2_82

11. Diaminopimelate epimerase, EC 5.1.1.7
   LL-2,6-Diaminoheptanedioate ⇌ Meso-2,6-Diaminoheptanedioate  (cytosol)
   Genes: k141_0_13

12. Diaminopimelate decarboxylase, EC 4.1.1.20
   Meso-2,6-Diaminoheptanedioate + H+ → CO2 + L-Lysine  (cytosol)
   Genes: k141_0_12

13. Threonine aldolase, EC 4.1.2.48, 4.1.2.5
   L-Threonine → Acetaldehyde + Glycine  (cytosol)
   Genes: k141_16_189

14. L-allo-Threonine Aldolase
   L-Allo-threonine → Acetaldehyde + Glycine  (cytosol)
   Genes: k141_16_189